Folate metabolism in Clostridium hathewayi WAL 18680
Subsystem of AGORA2 Clostridium hathewayi WAL 18680, a genome-scale metabolic model of Clostridium hathewayi WAL 18680, version 2.01. It holds 23 reactions and 25 genes.

1. 4-amino-4-deoxychorismate synthase (ADCS), EC 2.6.1.85
   chorismate + L-glutamine -> 4-amino-4-deoxychorismate + L-glutamate  (cytosol)
   Genes: HMPREF9473_RS01660 or WP_006779977.1

2. 4-aminobenzoate synthase (ADCL), EC 4.1.3.38
   4-amino-4-deoxychorismate -> 4-Aminobenzoate + proton + Pyruvate  (cytosol)
   Genes: WP_006781857.1

3. 5-Formyltetrahydrofolate:L-glutamate N-formiminotransferase (5MTHFGLUNFT)
   5-formyltetrahydrofolate(2-) + L-glutamate <-> proton + N-Formyl-L-glutamate + 5,6,7,8-Tetrahydrofolate  (cytosol)
   Genes: HMPREF9473_RS12205 or WP_006780420.1

4. Dihydrofolate Reductase (DHFR), EC 1.5.1.3
   7,8-Dihydrofolate + proton + Nicotinamide adenine dinucleotide phosphate - reduced <-> Nicotinamide adenine dinucleotide phosphate + 5,6,7,8-Tetrahydrofolate  (cytosol)
   Genes: HMPREF9473_RS15350 or WP_006779105.1

5. TetrahydrofolateL-glutamate gamma-ligase (ADP-forming) (FPGS_tm), EC 6.3.2.17
   ATP + L-glutamate + 5,6,7,8-Tetrahydrofolate -> ADP + proton + hydrogenphosphate + Tetrahydrofolyl-[Glu](2)  (cytosol)
   Genes: HMPREF9473_RS10035 and HMPREF9473_RS10035

6. Formate-Tetrahydrofolate Ligase (FTHFL), EC 6.3.2.17
   ATP + Formate + 5,6,7,8-Tetrahydrofolate -> 10-Formyltetrahydrofolate + ADP + hydrogenphosphate  (cytosol)
   Genes: HMPREF9473_RS12180 or WP_006780414.1

7. Folylpolyglutamate Synthetase (10Fthf) (FPGS7), EC 6.3.2.17
   10-Formyltetrahydrofolate + ATP + 4 L-glutamate -> 10-formyltetrahydrofolate-[Glu](5) + ADP + 3 Water + proton + hydrogenphosphate  (cytosol)
   Genes: HMPREF9473_RS10035 and HMPREF9473_RS10035

8. Methenyltetrahydrofolate Cyclohydrolase (MTHFC), EC 3.5.4.9
   Water + 5,10-Methenyltetrahydrofolate <-> 10-Formyltetrahydrofolate + proton  (cytosol)
   Genes: (WP_006780414.1 or HMPREF9473_RS12180) or (HMPREF9473_RS05380 and HMPREF9473_RS05380)

9. Glutamate formiminotransferase (EC 2.1.2.5) @ Glutamate formyltransferase (GLUFORT)
   5-Formiminotetrahydrofolate + L-glutamate <-> N-Formimidoyl-L-glutamate + proton + 5,6,7,8-Tetrahydrofolate  (cytosol)
   Genes: WP_006780420.1 or HMPREF9473_RS12205

10. Glycine Cleavage System (GLYCL), EC 2.1.2.10
   Glycine + Nicotinamide adenine dinucleotide + 5,6,7,8-Tetrahydrofolate -> Carbon dioxide + 5,10-Methylenetetrahydrofolate + Nicotinamide adenine dinucleotide - reduced + Ammonium  (cytosol)
   Genes: HMPREF9473_RS14545 or WP_006780897.1

11. methylenetetrahydrofolate reductase NADPH2 (METFR), EC 1.5.1.20
   5-Methyltetrahydrofolate + Nicotinamide adenine dinucleotide phosphate <-> 2 proton + 5,10-Methylenetetrahydrofolate + Nicotinamide adenine dinucleotide phosphate - reduced  (cytosol)
   Genes: HMPREF9473_RS15795

12. Methylenetetrahydrofolate Dehydrogenase (NADP) (MTHFD), EC 1.5.1.5
   5,10-Methylenetetrahydrofolate + Nicotinamide adenine dinucleotide phosphate <-> 5,10-Methenyltetrahydrofolate + Nicotinamide adenine dinucleotide phosphate - reduced  (cytosol)
   Genes: HMPREF9473_RS05380 and HMPREF9473_RS05380

13. aminomethyltransferase (FOMETR)
   5-formyltetrahydrofolate(2-) + proton <-> Water + 5,10-Methenyltetrahydrofolate  (cytosol)
   Genes: WP_006780897.1 or HMPREF9473_RS14545

14. rxn03005 (THFHL)
   N2-Formyl-N1-(5-phospho-D-ribosyl)glycinamide + 2 proton + 5,6,7,8-Tetrahydrofolate <-> N1-(5-Phospho-D-ribosyl)glycinamide + Water + 5,10-Methenyltetrahydrofolate  (cytosol)
   Genes: HMPREF9473_RS14545 or WP_006780897.1

15. dihydrofolate synthase (DHFS), EC 6.3.2.12
   ATP + Dihydropteroate + L-glutamate -> ADP + 7,8-Dihydrofolate + proton + hydrogenphosphate  (cytosol)
   Genes: HMPREF9473_RS10035 and HMPREF9473_RS10035

16. dihydrofolate reductase (DHFOR2), EC 1.5.1.3
   7,8-Dihydrofolate + Nicotinamide adenine dinucleotide phosphate <-> Folate + Nicotinamide adenine dinucleotide phosphate - reduced  (cytosol)
   Genes: HMPREF9473_RS15350 or WP_006779105.1

17. alkaline phosphatase (Dihydroneopterin) (AKP1), EC 3.1.3.1
   7,8-dihydroneopterin 3-triphosphate(4-) + 3 Water -> Dihydroneopterin + 2 proton + 3 hydrogenphosphate  (cytosol)
   Genes: WP_006780174.1 or WP_006780727.1 or HMPREF9473_RS02515 or HMPREF9473_RS10960

18. Meso-diaminopimelate D-dehydrogenase (DAPMDH), EC 1.4.1.16
   meso-2,6-Diaminoheptanedioate + Water + Nicotinamide adenine dinucleotide phosphate <-> proton + L-2-Amino-6-oxopimelate + Nicotinamide adenine dinucleotide phosphate - reduced + Ammonium  (cytosol)
   Genes: HMPREF9473_RS13380 or WP_006778087.1

19. 5-Formethyltetrahydrofolate Cyclo-Ligase (FTHFCL), EC 6.3.3.2
   5-formyltetrahydrofolate(2-) + ATP -> ADP + 5,10-Methenyltetrahydrofolate + hydrogenphosphate  (cytosol)
   Genes: (HMPREF9473_RS11105 or WP_006780203.1) or WP_006779194.1

20. GTP 7, 8-8, 9-Dihydrolase (r0120), EC 3.5.4.16
   GTP + Water -> Formamidopyrimidine nucleoside triphosphate  (cytosol)
   Genes: WP_006781269.1 or HMPREF9473_RS16340

21. Formamidopyrimidine Nucleoside Triphosphate 7, 8-8, 9-Dihydrolase (r0775), EC 3.5.4.16
   Formamidopyrimidine nucleoside triphosphate + Water -> 2,5-Diaminopyrimidine nucleoside triphosphate + Formate + proton  (cytosol)
   Genes: HMPREF9473_RS16340 or WP_006781269.1

22. GTP 7, 8-8, 9-Dihydrolase (r0777), EC 3.5.4.16
   2,5-Diaminopyrimidine nucleoside triphosphate -> 2,5-Diamino-6-(5-triphosphoryl-3,4-trihydroxy-2-oxopentyl)- amino-4-oxopyrimidine  (cytosol)
   Genes: HMPREF9473_RS16340 or WP_006781269.1

23. 2-Amino-4-Hydroxy-6- (Erythro-1, 2, 3-Trihydroxypropyl) Dihydropteridine Triphosphate 7, 8-8, 9-Dihydrolase (r0708), EC 3.5.4.16
   7,8-dihydroneopterin 3-triphosphate(4-) + Water -> 2,5-Diamino-6-(5-triphosphoryl-3,4-trihydroxy-2-oxopentyl)- amino-4-oxopyrimidine  (cytosol)
   Genes: WP_006781269.1 or HMPREF9473_RS16340